AGORA 1.03 Campylobacter upsaliensis JV21, a genome-scale metabolic model of Campylobacter upsaliensis JV21: subsystems with one or two reactions

Benzoate degradation
1. 4-oxalocrotonate tautomerase
   2-Hydroxymuconate <-> 4-Oxalocrotonate  (cytosol)
   Genes: 888826.3.peg.1430

Tropane, piperidine and pyridine alkaloid biosynthesis
1. 2-Aminoadipate 6-semialdehyde, EC 1.2.1.31, 1.4.1.18
   L-allysine -> Water + proton + 1-piperideine-6-carboxylate  (cytosol)

Nucleotide salvage pathway
1. Adenine Phosphoribosyltransferase, EC 2.4.2.7, 2.4.2.8
   Adenine + 5-Phospho-alpha-D-ribose 1-diphosphate -> AMP + Diphosphate  (cytosol)
   Genes: 888826.3.peg.247

Miscellaneous
1. Alcohol Dehydrogenase (Methanol), EC 1.1.1.244
   methanol + Nicotinamide adenine dinucleotide <-> formaldehyde + proton + Nicotinamide adenine dinucleotide - reduced  (cytosol)
2. Carboxylic Acid Dissociation
   carbon dioxide + Water <-> proton + Bicarbonate  (cytosol)
   Genes: 888826.3.peg.1071

Methane metabolism
1. aldehyde dehydrogenase (formaldehyde, NAD), EC 1.2.1.46
   formaldehyde + Water + Nicotinamide adenine dinucleotide -> Formate + 2 proton + Nicotinamide adenine dinucleotide - reduced  (cytosol)

Pentose and glucuronate interconversions
1. altronate hydrolase, EC 4.2.1.7
   D-Altronate -> 2-Dehydro-3-deoxy-D-gluconate + Water  (cytosol)
   Genes: 888826.3.peg.902
2. L-ribulose-5-phosphate 3-epimerase
   L-Ribulose 5-phosphate <-> L-Xylulose 5-phosphate  (cytosol)
   Genes: 888826.3.peg.328

Glutathione metabolism
1. Alanyl Aminopeptidase (Cys-Gly), EC 3.4.11.1, 3.4.11.2, 3.4.11.23
   L-cysteinylglycine + Water -> L-cysteine + Glycine  (cytosol)
   Genes: 888826.3.peg.223 or 888826.3.peg.249 or 888826.3.peg.510 or 888826.3.peg.510 or 888826.3.peg.770

beta-Alanine metabolism
1. Aspartate 1-Decarboxylase, EC 4.1.1.11, 4.1.1.15
   L-aspartate(1-) + proton -> beta-alanine + carbon dioxide  (cytosol)
   Genes: 888826.3.peg.174

Vitamin B12 metabolism
1. Oxygen Independent coproporphyrinogen-III oxidase, EC 1.3.98.3, 1.3.99.22
   2 S-Adenosyl-L-methionine + Coproporphyrinogen III -> 2 carbon dioxide + 2 5-Deoxyadenosine + 2 L-methionine + Protoporphyrinogen IX  (cytosol)
   Genes: 888826.3.peg.1510

Cholesterol metabolism
1. Dimethylallyltranstransferase, EC 2.5.1.1
   Dimethylallyl diphosphate + Isopentenyl diphosphate -> Geranyl diphosphate + Diphosphate  (cytosol)
   Genes: 888826.3.peg.1012 or 888826.3.peg.66
2. Geranyltranstransferase, EC 2.5.1.10
   Geranyl diphosphate + Isopentenyl diphosphate -> Farnesyl diphosphate + Diphosphate  (cytosol)
   Genes: 888826.3.peg.1012 or 888826.3.peg.66

Glyoxylate and dicarboxylate metabolism
1. Formate Dehydrogenase, EC 1.2.1.2
   Formate + Nicotinamide adenine dinucleotide -> carbon dioxide + Nicotinamide adenine dinucleotide - reduced  (cytosol)
   Genes: 888826.3.peg.1199 or 888826.3.peg.1532
2. Phosphoglycolate Phosphatase, EC 3.1.3.18
   2-phosphonatoglycolate(3-) + Water -> glycolate + hydrogenphosphate  (cytosol)
   Genes: 888826.3.peg.1097

Nucleotide sugar metabolism
1. Glucose-1-Phosphate Thymidylyltransferase, EC 2.7.7.24
   dTTP + D-Glucose 1-phosphate + proton -> dTDP-glucose(2-) + Diphosphate  (cytosol)
   Genes: 888826.3.peg.1446

Galactose metabolism
1. UTP-Glucose-1-Phosphate Uridylyltransferase
   D-Glucose 1-phosphate + proton + UTP <-> Diphosphate + UDPglucose  (cytosol)
   Genes: 888826.3.peg.1343
2. UDPglucose 4-Epimerase, EC 5.1.3.2
   UDPglucose <-> UDP-D-galactose(2-)  (cytosol)
   Genes: 888826.3.peg.1037 or 888826.3.peg.1409 or 888826.3.peg.750

tRNA Charging
1. glutamyl-tRNA reductase, EC 1.2.1.70
   L-Glutamyl-tRNA(Glu) + proton + Nicotinamide adenine dinucleotide phosphate - reduced -> L-Glutamate 1-semialdehyde + Nicotinamide adenine dinucleotide phosphate + tRNA (Glu)  (cytosol)
   Genes: 888826.3.peg.65
2. Glutamyl-tRNA synthetase, EC 6.1.1, 6.1.1.17, 6.1.1.24
   ATP + L-glutamate(1-) + tRNA (Glu) -> AMP + L-Glutamyl-tRNA(Glu) + Diphosphate  (cytosol)
   Genes: 888826.3.peg.1472

Selenoamino acid metabolism
1. Selenophosphate Synthase, EC 2.7.9.3
   ATP + Water + Selenide -> AMP + hydrogenphosphate + Selenophosphate  (cytosol)
   Genes: 888826.3.peg.1202 and 888826.3.peg.1203

ROS detoxification
1. Superoxide Dismutase, EC 1.15.1.1
   2 proton + 2 superoxide -> Hydrogen peroxide + O2  (cytosol)
   Genes: 888826.3.peg.960
2. hydrogen peroxide reductase (thioredoxin), EC 1.11.1.15, 1.11.1.16
   Hydrogen peroxide + Reduced thioredoxin -> 2 Water + Oxidized thioredoxin  (cytosol)
   Genes: 888826.3.peg.1582

Sulfur metabolism
1. Thioredoxin reductase (EC 1.8.1.9)
   proton + Nicotinamide adenine dinucleotide phosphate - reduced + Oxidized thioredoxin <-> Nicotinamide adenine dinucleotide phosphate + Reduced thioredoxin  (cytosol)
   Genes: 888826.3.peg.1173 or 888826.3.peg.180